A KEGG organism pathway
Organism: Corynebacterium pseudotuberculosis 3/99-5 (Prokaryotes > Bacteria > Actinomycetota > Corynebacterium)
Projected from a reference pathway through KEGG orthologs, so not all of it need apply to this organism.

## Reactions
* UDP-glucose <=> UDP-glucuronate. UDP-glucose + H2O + 2 NAD+ <=> UDP-glucuronate + 2 NADH + 2 H+ (R00286, EC 1.1.1.22). Catalysed by UDPglucose 6-dehydrogenase: udgA (Cp3995_1984).
* D-Glucose 1-phosphate => UDP-glucose. UTP + D-Glucose 1-phosphate <=> Diphosphate + UDP-glucose (R00289, EC 2.7.7.9). Catalysed by UTP--glucose-1-phosphate uridylyltransferase: galU (Cp3995_0679).
* D-Ribulose 5-phosphate <=> D-Xylulose 5-phosphate (R01529, EC 5.1.3.1). Catalysed by ribulose-phosphate 3-epimerase: rpe (Cp3995_1141).

This pathway is Pentose and glucuronate interconversions - Corynebacterium pseudotuberculosis 3/99-5.
KEGG pathway cpl00040
Class: Metabolism > Carbohydrate metabolism
